Alternate Carbon Metabolism in Helicobacter canis NCTC 12740
Subsystem of EMBL GEMs Helicobacter canis NCTC 12740, a genome-scale metabolic model of Helicobacter canis NCTC 12740. It holds 18 reactions and 15 genes.
The model file names no subsystems; reactions are grouped by the subsystem or pathway that their identifiers have in BiGG, VMH, KEGG or MetaCyc, so a group may be only a fragment of its pathway.

reaction | equation | compartment | EC | gene rule | PMID
Arabinose-5-phosphate isomerase | D-Ribulose 5-phosphate ⇌ D-Arabinose 5-phosphate | cytosol | 5.3.1.13 | WP_023929688.1 | -
N-acetylmuramate 6-phosphate hydrolase | N-acetylmuramate 6-phosphate + H2O → N-Acetyl-D-glucosamine 6-phosphate + D-Lactate | cytosol | 4.2.1.126 | - | -
Fructose-1-phosphate kinase | ATP + D-Fructose 1-phosphate → ADP + D-Fructose 1,6-bisphosphate + H+ | cytosol | 2.7.1.56 | - | -
Glycerol-3-phosphate dehydrogenase (NADP) | Glycerol 3-phosphate + NADP+ ⇌ Dihydroxyacetone phosphate + H+ + NADPH | cytosol | 1.1.1.94 | WP_023929482.1 | -
Hydroxypyruvate isomerase | Hydroxypyruvate ⇌ 2-Hydroxy-3-oxopropanoate | cytosol | 5.3.1.22 | - | -
Ketoinositol reductase | Myo-Inositol + NADP+ ⇌ H+ + NADPH + 2-Inosose | cytosol | - | - | -
2-methylcitrate synthase | H2O + Oxaloacetate + Propanoyl-CoA → 2-Methylcitrate + CoA + H+ | cytosol | 2.3.3.5 | WP_023929502.1 | -
2-methylcitrate dehydratase | 2-Methylcitrate → Cis-2-Methylaconitate + H2O | cytosol | 4.2.1.79 | WP_023929499.1 | -
2-methylisocitrate dehydratase | Cis-2-Methylaconitate + H2O ⇌ Methylisocitrate | cytosol | 4.2.1.99 | - | -
Methylisocitrate lyase | Methylisocitrate ⇌ Pyruvate + Succinate | cytosol | 4.1.3.30 | WP_023929504.1 | -
Phosphoglycolate phosphatase | 2-Phosphoglycolate + H2O → Glycolate + Phosphate | cytosol | 3.1.3.18 | WP_084330926.1 | -
Phosphoglucomutase | D-Glucose 1-phosphate ⇌ D-Glucose 6-phosphate | cytosol | 5.4.2.5 | - | -
Phosphomannomutase | D-Mannose 1-phosphate ⇌ D-Mannose 6-phosphate | cytosol | 5.4.2.8 | WP_034578652.1 | -
Mannose-6-phosphate isomerase | D-Mannose 6-phosphate ⇌ D-Fructose 6-phosphate | cytosol | 5.3.1.8 | WP_023929105.1 | -
Phosphate acetyltransferase | Phosphate + Propanoyl-CoA → CoA + Propanoyl phosphate | cytosol | 2.3.1.8 | WP_023930136.1 | -
Propionate kinase | ADP + Propanoyl phosphate ⇌ ATP + Propionate (n-C3:0) | cytosol | 2.7.2.15 | WP_023930827.1 | -
Ribokinase | ATP + D-Ribose → ADP + H+ + Alpha-D-Ribose 5-phosphate | cytosol | 2.7.1.15 | - | -
UDPglucose 4-epimerase | UDPglucose ⇌ UDPgalactose | cytosol | 5.1.3.2 | WP_023929268.1 or WP_023929398.1 or WP_023929718.1 or WP_023929971.1 or WP_023930643.1 | -